Degradation of aromatic compounds - Rhodococcus sp. p52
KEGG pathway rhq01220
Organism: Rhodococcus sp. p52 (Prokaryotes > Bacteria > Actinomycetota > Rhodococcus)
Projected from a reference pathway through KEGG orthologs, so not all of it need apply to this organism.
Only part of this genome's gene assignments is listed here.
Class: Pathway map

Microorganisms are known to be capable of degrading diverse chemical substances including man-made chemicals in the environment that are mostly aromatic compounds. This diagram illustrates combination patterns of reaction modules for biodegradation of aromatic compounds, consisting of three main types of ring dihydroxylation modules, followed by meta- or ortho-cleavage modules, together with an optional preprocessing module for converting methyl group to carboxyl group on the aromatic ring.

[Benzoate degradation, benzoate => catechol / methylbenzoate => methylcatechol (module M00551, complete in this genome)]
1. Benzoate => (1R,6S)-1,6-Dihydroxycyclohexa-2,4-diene-1-carboxylate. Benzoate + NADH + H+ + Oxygen <=> (1R,6S)-1,6-Dihydroxycyclohexa-2,4-diene-1-carboxylate + NAD+ (R05621, EC 1.14.12.10). Catalysed by benzoate/toluate 1,2-dioxygenase subunit alpha: IM25_04930; benzoate/toluate 1,2-dioxygenase subunit beta: IM25_04935; benzoate/toluate 1,2-dioxygenase reductase component: IM25_04940.
2. (1R,6S)-1,6-Dihydroxycyclohexa-2,4-diene-1-carboxylate => Catechol. (1R,6S)-1,6-Dihydroxycyclohexa-2,4-diene-1-carboxylate + NAD+ <=> Catechol + NADH + CO2 + H+ (R00813, EC 1.3.1.25). Catalysed by dihydroxycyclohexadiene carboxylate dehydrogenase: benD (IM25_04945).
3. New starting compound: Toluate => cis-1,2-Dihydroxy-4-methylcyclohexa-3,5-diene-1-carboxylate. Toluate + Oxygen + NADH + H+ <=> cis-1,2-Dihydroxy-4-methylcyclohexa-3,5-diene-1-carboxylate + NAD+ (R05290, EC 1.14.12.-). Catalysed by benzoate/toluate 1,2-dioxygenase subunit alpha: IM25_04930; benzoate/toluate 1,2-dioxygenase subunit beta: IM25_04935; benzoate/toluate 1,2-dioxygenase reductase component: IM25_04940.
4. cis-1,2-Dihydroxy-4-methylcyclohexa-3,5-diene-1-carboxylate => 4-Methylcatechol. cis-1,2-Dihydroxy-4-methylcyclohexa-3,5-diene-1-carboxylate + NAD+ <=> 4-Methylcatechol + CO2 + NADH + H+ (R05292, EC 1.3.1.67). Catalysed by dihydroxycyclohexadiene carboxylate dehydrogenase: benD.
5. New starting compound: o-Toluate => 1,2-Dihydroxy-6-methylcyclohexa-3,5-dienecarboxylate. o-Toluate + Oxygen + NADH + H+ <=> 1,2-Dihydroxy-6-methylcyclohexa-3,5-dienecarboxylate + NAD+ (R05428, EC 1.14.12.-). Catalysed by benzoate/toluate 1,2-dioxygenase subunit alpha: IM25_04930; benzoate/toluate 1,2-dioxygenase subunit beta: IM25_04935; benzoate/toluate 1,2-dioxygenase reductase component: IM25_04940.
6. 1,2-Dihydroxy-6-methylcyclohexa-3,5-dienecarboxylate => 2,3-Dihydroxytoluene. 1,2-Dihydroxy-6-methylcyclohexa-3,5-dienecarboxylate + NAD+ <=> 2,3-Dihydroxytoluene + NADH + CO2 + H+ (R05314, EC 1.3.1.68). Catalysed by dihydroxycyclohexadiene carboxylate dehydrogenase: benD.
7. New starting compound: m-Methylbenzoate => 1,6-Dihydroxy-5-methylcyclohexa-2,4-dienecarboxylate. m-Methylbenzoate + NADH + Oxygen + H+ <=> 1,6-Dihydroxy-5-methylcyclohexa-2,4-dienecarboxylate + NAD+ (R05665, EC 1.14.12.-). Catalysed by benzoate/toluate 1,2-dioxygenase subunit alpha: IM25_04930; benzoate/toluate 1,2-dioxygenase subunit beta: IM25_04935; benzoate/toluate 1,2-dioxygenase reductase component: IM25_04940.
8. 1,6-Dihydroxy-5-methylcyclohexa-2,4-dienecarboxylate => 2,3-Dihydroxytoluene. 1,6-Dihydroxy-5-methylcyclohexa-2,4-dienecarboxylate + NAD+ <=> 2,3-Dihydroxytoluene + CO2 + NADH + H+ (R05309, EC 1.3.1.-). Catalysed by dihydroxycyclohexadiene carboxylate dehydrogenase: benD.

[Catechol ortho-cleavage, catechol => 3-oxoadipate (module M00568, complete in this genome)]
1. Catechol => cis,cis-Muconate. Catechol + Oxygen <=> cis,cis-Muconate (R00817, EC 1.13.11.1). Catalysed by catechol 1,2-dioxygenase: IM25_04885.
2. cis,cis-Muconate <=> (S)-5-Oxo-2,5-dihydrofuran-2-acetate (R06989, EC 5.5.1.1). Catalysed by muconate cycloisomerase: IM25_04880.
3. (S)-5-Oxo-2,5-dihydrofuran-2-acetate <=> 2-Oxo-2,3-dihydrofuran-5-acetate (R06990, EC 5.3.3.4). Catalysed by muconolactone D-isomerase: IM25_04875.
4. 2-Oxo-2,3-dihydrofuran-5-acetate => 3-Oxoadipate. 2-Oxo-2,3-dihydrofuran-5-acetate + H2O <=> 3-Oxoadipate (R02991, EC 3.1.1.24). Catalysed by 3-oxoadipate enol-lactonase: IM25_11755; 3-oxoadipate enol-lactonase / 4-carboxymuconolactone decarboxylase: IM25_04745, IM25_23020.

[Catechol meta-cleavage, catechol => acetyl-CoA / 4-methylcatechol => propanoyl-CoA (module M00569, partly present)]
1. Catechol => 2-Hydroxymuconate semialdehyde. Reaction R00816.
2. 2-Hydroxymuconate semialdehyde => 2-Hydroxymuconate. 2-Hydroxymuconate semialdehyde + NAD+ + H2O <=> 2-Hydroxymuconate + NADH + H+ (R02762, EC 1.2.1.85). Catalysed by aminomuconate-semialdehyde/2-hydroxymuconate-6-semialdehyde dehydrogenase: IM25_04135.
3. 2-Hydroxymuconate <=> gamma-Oxalocrotonate (R03966, EC 5.3.2.6). Catalysed by 4-oxalocrotonate tautomerase: IM25_19385.
4. gamma-Oxalocrotonate => 2-Hydroxy-2,4-pentadienoate. gamma-Oxalocrotonate <=> 2-Hydroxy-2,4-pentadienoate + CO2 (R02602, EC 4.1.1.77). Catalysed by 2-oxo-3-hexenedioate decarboxylase: IM25_04200.
5. 2-Hydroxy-2,4-pentadienoate => 4-Hydroxy-2-oxopentanoate. 2-Hydroxy-2,4-pentadienoate + H2O <=> 4-Hydroxy-2-oxopentanoate (R02601, EC 4.2.1.80). Catalysed by 2-keto-4-pentenoate hydratase: IM25_04205, IM25_05570, IM25_23195.
6. 4-Hydroxy-2-oxopentanoate => Pyruvate + Acetaldehyde. Acetaldehyde + Pyruvate <=> 4-Hydroxy-2-oxopentanoate (R00750, EC 4.1.3.39). Catalysed by 4-hydroxy 2-oxovalerate aldolase: IM25_04130, IM25_05560.
7. Acetaldehyde => Acetyl-CoA. Acetaldehyde + CoA + NAD+ <=> Acetyl-CoA + NADH + H+ (R00228, EC 1.2.1.10). Catalysed by acetaldehyde dehydrogenase: IM25_04125, IM25_05565.
8. New starting compound: 4-Methylcatechol => 2-Hydroxy-5-methyl-cis,cis-muconic semialdehyde. Reaction R05295.
9. 2-Hydroxy-5-methyl-cis,cis-muconic semialdehyde => 2-Hydroxy-5-methyl-cis,cis-muconate. 2-Hydroxy-5-methyl-cis,cis-muconic semialdehyde + NAD+ + H2O <=> 2-Hydroxy-5-methyl-cis,cis-muconate + NADH + H+ (R05353, EC 1.2.1.85). Catalysed by aminomuconate-semialdehyde/2-hydroxymuconate-6-semialdehyde dehydrogenase: IM25_04135.
10. 2-Hydroxy-5-methyl-cis,cis-muconate <=> 2-Oxo-5-methyl-cis-muconate (R05389, EC 5.3.2.6). Catalysed by 4-oxalocrotonate tautomerase: IM25_19385.
11. 2-Oxo-5-methyl-cis-muconate => 2-Hydroxy-cis-hex-2,4-dienoate. 2-Oxo-5-methyl-cis-muconate <=> 2-Hydroxy-cis-hex-2,4-dienoate + CO2 (R05374, EC 4.1.1.77). Catalysed by 2-oxo-3-hexenedioate decarboxylase: IM25_04200.
12. 2-Hydroxy-cis-hex-2,4-dienoate => 4-Hydroxy-2-oxohexanoic acid. Reaction R05864.
13. 4-Hydroxy-2-oxohexanoic acid => Pyruvate + Propanal. Reaction R05298.
14. Propanal => Propanoyl-CoA. Reaction R09097.

[Trans-cinnamate degradation, trans-cinnamate => acetyl-CoA (module M00545, partly present)]
1. trans-Cinnamate => cis-3-(3-Carboxyethenyl)-3,5-cyclohexadiene-1,2-diol. trans-Cinnamate + Oxygen + NADH + H+ <=> cis-3-(3-Carboxyethenyl)-3,5-cyclohexadiene-1,2-diol + NAD+ (R06783, EC 1.14.12.19). Catalysed by 3-phenylpropionate/trans-cinnamate dioxygenase ferredoxin reductase component: IM25_07970, IM25_14480, IM25_23285, IM25_24470; 3-phenylpropionate/trans-cinnamate dioxygenase subunit alpha: IM25_24455; 3-phenylpropionate/trans-cinnamate dioxygenase ferredoxin component: IM25_24465.
2. cis-3-(3-Carboxyethenyl)-3,5-cyclohexadiene-1,2-diol => trans-2,3-Dihydroxycinnamate. Reaction R06785.
3. From the substrate of step 1: trans-Cinnamate => trans-3-Hydroxycinnamate. Reaction R06781.
4. trans-3-Hydroxycinnamate => trans-2,3-Dihydroxycinnamate. Reaction R06787.
5. trans-2,3-Dihydroxycinnamate => 2-Hydroxy-6-ketononatrienedioate. Reaction R06788.
6. 2-Hydroxy-6-ketononatrienedioate => 2-Hydroxy-2,4-pentadienoate. 2-Hydroxy-6-ketononatrienedioate + H2O <=> 2-Hydroxy-2,4-pentadienoate + Fumarate (R06789, EC 3.7.1.14). Catalysed by 2-hydroxy-6-oxonona-2,4-dienedioate hydrolase: IM25_23230, IM25_24420, IM25_24490.
7. 2-Hydroxy-2,4-pentadienoate => 4-Hydroxy-2-oxopentanoate. Reaction R02601 (IM25_04205, IM25_05570, IM25_23195), as in step 5 of module M00569.
8. 4-Hydroxy-2-oxopentanoate => Acetaldehyde. Reaction R00750 (IM25_04130, IM25_05560), as in step 6 of module M00569.
9. Acetaldehyde => Acetyl-CoA. Reaction R00228 (IM25_04125, IM25_05565), as in step 7 of module M00569.

[Further reactions]
p-Tolualdehyde => Toluate. p-Tolualdehyde + NADP+ + H2O <=> Toluate + NADPH + H+ (R05289, EC 1.2.1.28). Catalysed by benzaldehyde dehydrogenase (NAD): IM25_11845.
2-Methylbenzaldehyde => o-Toluate. 2-Methylbenzaldehyde + NADP+ + H2O <=> o-Toluate + NADPH + H+ (R05663, EC 1.2.1.28). Catalysed by benzaldehyde dehydrogenase (NAD): IM25_11845.
3-Methylbenzaldehyde => m-Methylbenzoate. 3-Methylbenzaldehyde + NADP+ + H2O <=> m-Methylbenzoate + NADPH + H+ (R05664, EC 1.2.1.28). Catalysed by benzaldehyde dehydrogenase (NAD): IM25_11845.
Benzaldehyde => Benzoate. Benzaldehyde + NAD+ + H2O <=> Benzoate + NADH + H+ (R01419, EC 1.2.1.28). Catalysed by benzaldehyde dehydrogenase (NAD): IM25_11845.
Succinate + 2-Hydroxy-2,4-pentadienoate => 2-Hydroxy-6-oxonona-2,4-diene-1,9-dioate. 2-Hydroxy-2,4-pentadienoate + Succinate <=> 2-Hydroxy-6-oxonona-2,4-diene-1,9-dioate + H2O (R02603, EC 3.7.1.14). Catalysed by 2-hydroxy-6-oxonona-2,4-dienedioate hydrolase: IM25_23230, IM25_24420, IM25_24490.
4-Methylcatechol => 3-Methyl-cis,cis-hexadienedioate. 4-Methylcatechol + Oxygen <=> 3-Methyl-cis,cis-hexadienedioate (R05299, EC 1.13.11.1). Catalysed by catechol 1,2-dioxygenase: IM25_04885.
3-Methyl-cis,cis-hexadienedioate <=> 3-Methylmuconolactone (R09229, EC 5.5.1.1). Catalysed by muconate cycloisomerase: IM25_04880.
Toluate => cis-1,2-Dihydroxy-4-methylcyclohexa-3,5-diene-1-carboxylate. Toluate + Oxygen + NADPH + H+ <=> cis-1,2-Dihydroxy-4-methylcyclohexa-3,5-diene-1-carboxylate + NADP+ (R05291, EC 1.14.12.-). Catalysed by benzoate/toluate 1,2-dioxygenase subunit alpha: IM25_04930; benzoate/toluate 1,2-dioxygenase subunit beta: IM25_04935; benzoate/toluate 1,2-dioxygenase reductase component: IM25_04940.
cis-1,2-Dihydroxy-4-methylcyclohexa-3,5-diene-1-carboxylate => 4-Methylcatechol. cis-1,2-Dihydroxy-4-methylcyclohexa-3,5-diene-1-carboxylate + NADP+ <=> 4-Methylcatechol + CO2 + NADPH + H+ (R05293, EC 1.3.1.67). Catalysed by dihydroxycyclohexadiene carboxylate dehydrogenase: benD.
3,4-Dihydroxybenzoate => 3-Carboxy-cis,cis-muconate. 3,4-Dihydroxybenzoate + Oxygen <=> 3-Carboxy-cis,cis-muconate (R01631, EC 1.13.11.3). Catalysed by protocatechuate 3,4-dioxygenase, alpha subunit: IM25_14895, IM25_23010; protocatechuate 3,4-dioxygenase, beta subunit: IM25_14900, IM25_23005.
3-Carboxy-cis,cis-muconate => 2-Carboxy-2,5-dihydro-5-oxofuran-2-acetate. 2-Carboxy-2,5-dihydro-5-oxofuran-2-acetate <=> 3-Carboxy-cis,cis-muconate (R03307, EC 5.5.1.2). Catalysed by 3-carboxy-cis,cis-muconate cycloisomerase: IM25_04740, IM25_23015.
2-Carboxy-2,5-dihydro-5-oxofuran-2-acetate => 2-Oxo-2,3-dihydrofuran-5-acetate. 2-Carboxy-2,5-dihydro-5-oxofuran-2-acetate <=> 2-Oxo-2,3-dihydrofuran-5-acetate + CO2 (R03470, EC 4.1.1.44). Catalysed by 4-carboxymuconolactone decarboxylase: IM25_09910, IM25_11670; 3-oxoadipate enol-lactonase / 4-carboxymuconolactone decarboxylase: IM25_04745, IM25_23020.
4-Hydroxybenzoate => 3,4-Dihydroxybenzoate. 4-Hydroxybenzoate + Oxygen + NADPH + H+ <=> 3,4-Dihydroxybenzoate + NADP+ + H2O (R01298, EC 1.14.13.2). Catalysed by p-hydroxybenzoate 3-monooxygenase: IM25_05795.
Benzoate => (1R,6S)-1,6-Dihydroxycyclohexa-2,4-diene-1-carboxylate. Benzoate + NADPH + H+ + Oxygen <=> (1R,6S)-1,6-Dihydroxycyclohexa-2,4-diene-1-carboxylate + NADP+ (R05622, EC 1.14.12.10). Catalysed by benzoate/toluate 1,2-dioxygenase subunit alpha: IM25_04930; benzoate/toluate 1,2-dioxygenase subunit beta: IM25_04935; benzoate/toluate 1,2-dioxygenase reductase component: IM25_04940.
3-Hydroxybenzaldehyde => 3-Hydroxybenzoate. 3-Hydroxybenzaldehyde + NAD+ + H2O <=> 3-Hydroxybenzoate + NADH + H+ (R07667, EC 1.2.1.28). Catalysed by benzaldehyde dehydrogenase (NAD): IM25_11845.
epsilon-Caprolactone => 6-Hydroxyhexanoic acid. epsilon-Caprolactone + H2O <=> 6-Hydroxyhexanoic acid (R03751, EC 3.1.1.83). Catalysed by epsilon-lactone hydrolase: IM25_04865, IM25_12480.
Adipate semialdehyde => Adipate. Adipate semialdehyde + NADP+ + H2O <=> Adipate + NADPH + H+ (R05099, EC 1.2.1.4). Catalysed by NADP-dependent aldehyde dehydrogenase: IM25_04350.
4-Hydroxyphenylacetate => 3,4-Dihydroxyphenylacetate. 4-Hydroxyphenylacetate + Oxygen + NADH + H+ <=> 3,4-Dihydroxyphenylacetate + NAD+ + H2O (R02698, EC 1.14.14.9). Catalysed by 4-hydroxyphenylacetate 3-monooxygenase: IM25_04905.
3,4-Dihydroxy-9,10-secoandrosta-1,3,5(10)-triene-9,17-dione => 3-Hydroxy-5,9,17-trioxo-4,5:9,10-disecoandrosta-1(10),2-dien-4-oate. 3,4-Dihydroxy-9,10-secoandrosta-1,3,5(10)-triene-9,17-dione + Oxygen <=> 3-Hydroxy-5,9,17-trioxo-4,5:9,10-disecoandrosta-1(10),2-dien-4-oate (R04597, EC 1.13.11.25). Catalysed by 3,4-dihydroxy-9,10-secoandrosta-1,3,5(10)-triene-9,17-dione 4,5-dioxygenase: IM25_02765, IM25_08885.
3-Hydroxy-5,9,17-trioxo-4,5:9,10-disecoandrosta-1(10),2-dien-4-oate => 3-[(3aS,4S,7aS)-7a-Methyl-1,5-dioxo-octahydro-1H-inden-4-yl]propanoate. 3-Hydroxy-5,9,17-trioxo-4,5:9,10-disecoandrosta-1(10),2-dien-4-oate + H2O <=> 3-[(3aS,4S,7aS)-7a-Methyl-1,5-dioxo-octahydro-1H-inden-4-yl]propanoate + (2Z,4Z)-2-Hydroxyhexa-2,4-dienoate (R09883, EC 3.7.1.17). Catalysed by 4,5:9,10-diseco-3-hydroxy-5,9,17-trioxoandrosta-1(10),2-diene-4-oate hydrolase: IM25_08880.
Dibenzofuran => 2,2',3-Trihydroxybiphenyl. Dibenzofuran + Oxygen + NADH + H+ <=> 2,2',3-Trihydroxybiphenyl + NAD+ (R05434, EC 1.14.12.-). Catalysed by dibenzofuran dioxygenase subunit alpha: IM25_23220; dibenzofuran dioxygenase subunit beta: IM25_23225.
Dibenzo-p-dioxin => 2,2',3-Trihydroxydiphenylether. Dibenzo-p-dioxin + Oxygen + NADH + H+ <=> 2,2',3-Trihydroxydiphenylether + NAD+ (R05439, EC 1.14.12.-). Catalysed by dibenzofuran dioxygenase subunit alpha: IM25_23220; dibenzofuran dioxygenase subunit beta: IM25_23225.
2-Chloromaleylacetate => 2-Maleylacetate. 2-Chloromaleylacetate + NADH <=> 2-Maleylacetate + NAD+ + Cl- (R05355, EC 1.3.1.32). Catalysed by maleylacetate reductase: IM25_11225.
(4R,7R)-4-Isopropenyl-7-methyl-2-oxo-oxepanone => (3R)-6-Hydroxy-3-isopropenyl-heptanoate. (4R,7R)-4-Isopropenyl-7-methyl-2-oxo-oxepanone + H2O <=> (3R)-6-Hydroxy-3-isopropenyl-heptanoate (R06390, EC 3.1.1.83). Catalysed by epsilon-lactone hydrolase: IM25_04865, IM25_12480.
Phenylpropanoate => cis-3-(Carboxy-ethyl)-3,5-cyclo-hexadiene-1,2-diol. Phenylpropanoate + Oxygen + NADH + H+ <=> cis-3-(Carboxy-ethyl)-3,5-cyclo-hexadiene-1,2-diol + NAD+ (R06782, EC 1.14.12.19). Catalysed by 3-phenylpropionate/trans-cinnamate dioxygenase ferredoxin reductase component: IM25_07970, IM25_14480, IM25_23285, IM25_24470; 3-phenylpropionate/trans-cinnamate dioxygenase subunit alpha: IM25_24455; 3-phenylpropionate/trans-cinnamate dioxygenase ferredoxin component: IM25_24465.
1-Hydroxymethylnaphthalene => 1-Naphthaldehyde. 1-Hydroxymethylnaphthalene + NAD+ <=> 1-Naphthaldehyde + NADH + H+ (R06917, EC 1.1.1.1). Catalysed by S-(hydroxymethyl)glutathione dehydrogenase / alcohol dehydrogenase: IM25_20265; alcohol dehydrogenase, propanol-preferring: IM25_02915, IM25_08110.
(2-Naphthyl)methanol => 2-Naphthaldehyde. (2-Naphthyl)methanol + NAD+ <=> 2-Naphthaldehyde + NADH + H+ (R06927, EC 1.1.1.1). Catalysed by S-(hydroxymethyl)glutathione dehydrogenase / alcohol dehydrogenase: IM25_20265; alcohol dehydrogenase, propanol-preferring: IM25_02915, IM25_08110.
2-Bromomaleylacetate => 2-Maleylacetate. 2-Bromomaleylacetate + NADH + H+ <=> 2-Maleylacetate + NAD+ + Bromide (R07781, EC 1.3.1.32). Catalysed by maleylacetate reductase: IM25_11225.
2-Fluorobenzoate => 6-Fluorocyclohexadiene-cis,cis-1,2-diol-1-carboxylate. 2-Fluorobenzoate + NADH + H+ + Oxygen <=> 6-Fluorocyclohexadiene-cis,cis-1,2-diol-1-carboxylate + NAD+ (R08101, EC 1.14.12.10). Catalysed by benzoate/toluate 1,2-dioxygenase subunit alpha: IM25_04930; benzoate/toluate 1,2-dioxygenase subunit beta: IM25_04935; benzoate/toluate 1,2-dioxygenase reductase component: IM25_04940.
3-Fluorobenzoate => 5-Fluorocyclohexadiene-cis,cis-1,2-diol-1-carboxylate. 3-Fluorobenzoate + NADH + H+ + Oxygen <=> 5-Fluorocyclohexadiene-cis,cis-1,2-diol-1-carboxylate + NAD+ (R08109, EC 1.14.12.10). Catalysed by benzoate/toluate 1,2-dioxygenase subunit alpha: IM25_04930; benzoate/toluate 1,2-dioxygenase subunit beta: IM25_04935; benzoate/toluate 1,2-dioxygenase reductase component: IM25_04940.
5-Fluorocyclohexadiene-cis,cis-1,2-diol-1-carboxylate => 4-Fluorocatechol. 5-Fluorocyclohexadiene-cis,cis-1,2-diol-1-carboxylate + NAD+ <=> 4-Fluorocatechol + NADH + CO2 + H+ (R08112, EC 1.3.1.25). Catalysed by dihydroxycyclohexadiene carboxylate dehydrogenase: benD.
4-Fluorobenzoate => 4-Fluorocyclohexadiene-cis,cis-1,2-diol-1-carboxylate. 4-Fluorobenzoate + NADH + H+ + Oxygen <=> 4-Fluorocyclohexadiene-cis,cis-1,2-diol-1-carboxylate + NAD+ (R08110, EC 1.14.12.10). Catalysed by benzoate/toluate 1,2-dioxygenase subunit alpha: IM25_04930; benzoate/toluate 1,2-dioxygenase subunit beta: IM25_04935; benzoate/toluate 1,2-dioxygenase reductase component: IM25_04940.
4-Fluorocyclohexadiene-cis,cis-1,2-diol-1-carboxylate => 4-Fluorocatechol. 4-Fluorocyclohexadiene-cis,cis-1,2-diol-1-carboxylate + NAD+ <=> 4-Fluorocatechol + NADH + CO2 + H+ (R08113, EC 1.3.1.25). Catalysed by dihydroxycyclohexadiene carboxylate dehydrogenase: benD.

[Modules complete in this genome]
Benzoate degradation, benzoate => catechol / methylbenzoate => methylcatechol (M00551)
Catechol ortho-cleavage, catechol => 3-oxoadipate (M00568)
